gapfilled_cpd15533_c0 (C-CoMP-STC/GEM-mit1002), a genome-scale metabolic model of an organism or community that the file does not name: subsystems with one or two reactions
The model file names no subsystems; reactions are grouped by the subsystem or pathway that their identifiers have in BiGG, VMH, KEGG or MetaCyc, so a group may be only a fragment of its pathway.

Biosynthesis of siderophore group nonribosomal peptides
1. Isochorismate pyruvate-hydrolase (rxn02177_c0), EC 3.3.2.1
   H2O + Isochorismate => Pyruvate + 2,3-Dihydroxy-2,3-dihydrobenzoate  (cytosol)
   Genes: 2469 or 2468

glycerol-3-phosphate to cytochrome bo oxidase electron transfer
1. sn-glycerol 3-phosphate:ubiquinone-8 oxidoreductase (rxn08556_c0), EC 1.1.5.3, 1.1.99.5
   Glycerol-3-phosphate + Ubiquinone-8 => Glycerone-phosphate + Ubiquinol-8  (cytosol)
   Genes: 193
2. anaerobic glycerol-3-phosphate dehydrogenase (rxn08558_c0), EC 1.1.5.3, 1.1.99.5
   Glycerol-3-phosphate + 2-Demethylmenaquinone 8 => Glycerone-phosphate + 2-Demethylmenaquinol 8  (cytosol)
   Genes: 193

superpathway of (Kdo)2-lipid A biosynthesis
1. D-arabinose-5-phosphate aldose-ketose-isomerase (rxn01117_c0), EC 5.3.1.13
   D-Arabinose5-phosphate <=> D-Ribulose5-phosphate  (cytosol)
   Genes: 812

(aminomethyl)phosphonate degradation
1. diphosphate phosphohydrolase (rxn00001_c0), EC 3.6.1.1
   H2O + PPi => 2 Phosphate + H+  (cytosol)
   Genes: 163

Taurine and hypotaurine metabolism
1. ATP:acetate phosphotransferase (rxn00225_c0), EC 2.7.2.1, 2.7.2.15
   ATP + Acetate <=> ADP + Acetylphosphate  (cytosol)
   Genes: 1420
2. acetyl-CoA:phosphate acetyltransferase (rxn00173_c0), EC 2.3.1.8
   Phosphate + Acetyl-CoA <=> CoA + Acetylphosphate  (cytosol)
   Genes: 1421

2-deoxy-D-glucose 6-phosphate degradation
1. 2-deoxy-D-gluconate 3-dehydrogenase (rxn02842_c0), EC 1.1.1.125
   NAD + 2-Deoxy-D-gluconate <=> NADH + H+ + 3-Dehydro-2-deoxy-D-gluconate  (cytosol)
   Genes: 3196 or 2340

sporopollenin precursors biosynthesis
1. lauroyl-CoA hydrolase (rxn08440_c0), EC 3.1.2.2
   H2O + Lauroyl-CoA => CoA + H+ + ddca  (cytosol)
   Genes: 1938

Cyanoamino acid metabolism
1. (5-Glutamyl)-peptide:amino-acid 5-glutamyltransferase (rxn02791_c0), EC 2.3.2.2
   L-Glutamate + L-3-Cyanoalanine <=> H2O + gamma-Glutamyl-beta-cyanoalanine  (cytosol)
   Genes: 521 or 1529 or 2173 or 402

L-lysine biosynthesis I
1. L-Aspartate-4-semialdehyde hydro-lyase (adding pyruvate and cyclizing) (rxn01644_c0), EC 4.2.1.52
   Pyruvate + L-Aspartate4-semialdehyde => 2 H2O + H+ + Dihydrodipicolinate  (cytosol)
   Genes: 2122

glycerol degradation I
1. glycerol transport in/out via diffusion reversible (rxn05581_c0)
   Glycerol [cytosol] <=> Glycerol [extracellular]
   Genes: 3158

superpathway of phospholipid biosynthesis I (bacteria)
1. acyl-CoA:sn-glycerol-3-phosphate 1-O-acyltransferase (rxn10204_c0), EC 2.3.1.15
   Glycerol-3-phosphate + strcoa => CoA + 1-octadecanoyl-sn-glycerol 3-phosphate  (cytosol)
   Genes: 3918

Aminobenzoate degradation
1. Acylamide aminohydrolase (rxn03869_c0), EC 3.5.1.4
   H2O + Benzamide => NH3 + Benzoate  (cytosol)
   Genes: 3639
2. 4-Nitrophenyl phosphate phosphohydrolase (rxn02166_c0), EC 3.1.3.1, 3.1.3.2, 3.1.3.41
   H2O + 4-Nitrophenyl phosphate => Phosphate + PNP  (cytosol)
   Genes: 2338 or 2948 or 2731

1,3-propanediol biosynthesis (engineered)
1. D-glucose transport in via proton symport (rxn05573_c0)
   D-Glucose [extracellular] + H+ [extracellular] <=> D-Glucose [cytosol] + H+ [cytosol]
   Genes: 3049

Carbon fixation pathways in prokaryotes
1. propanoyl-CoA:NADP+ 2-oxidoreductase (rxn00668_c0), EC 1.3.1.-, 1.3.1.84
   NADPH + Acrylyl-CoA <=> NADP + Propionyl-CoA  (cytosol)
   Genes: 2424
2. Succinate:(acceptor) oxidoreductase (rxn00288_c0), EC 1.3.99.1
   Fumarate + FADH2 => FAD + Succinate + H+  (cytosol)
   Genes: 1866 or 1865

superoxide radicals degradation
1. Superoxide:superoxide oxidoreductase (rxn00206_c0), EC 1.15.1.1
   O2 + H2O2 => 2 H+ + 2 O2-  (cytosol)
   Genes: 2966 or 1199

Geraniol degradation
1. Geranoyl-CoA:carbon-dioxide ligase (ADP-forming) (rxn02497_c0), EC 6.4.1.5
   ATP + H2CO3 + Geranoyl-CoA => ADP + Phosphate + H+ + Isohexenyl-glutaconyl-CoA  (cytosol)
   Genes: 753
2. 3-hydroxy-3-(4-methylpent-3-en-1-yl)glutaryl-CoA acetate-lyase (7-methyl-3-oxooct-6-enoyl-CoA-forming) (rxn07879_c0), EC 4.1.3.26, 4.1.3.4
   3-Hydroxy-3-(4-methylpent-3-en-1-yl)glutaryl-CoA <=> Acetate + 7-Methyl-3-oxo-6-octenoyl-CoA  (cytosol)
   Genes: 1601

Aminoacyl-tRNA biosynthesis
1. L-Proline:tRNA(Pro) ligase (AMP-forming) (rxn06445_c0), EC 6.1.1.15
   ATP + L-Proline + tRNA(Pro) => PPi + AMP + 2 H+ + L-Prolyl-tRNA(Pro)  (cytosol)
   Genes: 2674

rubber biosynthesis
1. Farnesyl diphosphate:Isopentenyl diphosphate farnesyl cistransferase (rxn03843_c0), EC 2.5.1.-
   Isopentenyldiphosphate + Farnesyldiphosphate => PPi + H+ + trans,trans,cis-Geranylgeranyl diphosphate  (cytosol)
   Genes: 982

glycerol degradation V
1. Phosphoenolpyruvate:glycerone phosphotransferase (rxn00745_c0), EC 2.7.1.121
   Phosphoenolpyruvate + Glycerone <=> Pyruvate + Glycerone-phosphate  (cytosol)
   Genes: 803

D-Glutamine and D-glutamate metabolism
1. UDP-N-acetylmuramate:L-alanine ligase (ADP-forming) (rxn02286_c0), EC 6.3.2.8
   ATP + L-Alanine + UDP-MurNAc => ADP + Phosphate + H+ + UDP-N-acetylmuramoyl-L-alanine  (cytosol)
   Genes: 2921
2. UDP-N-acetylmuramoyl-L-alanine:D-glutamate ligase(ADP-forming) (rxn02008_c0), EC 6.3.2.9
   ATP + D-Glutamate + UDP-N-acetylmuramoyl-L-alanine => ADP + Phosphate + H+ + UDP-N-acetylmuramoyl-L-alanyl-D-glutamate  (cytosol)
   Genes: 2924

formaldehyde oxidation II (glutathione-dependent)
1. S-(hydroxymethyl)glutathione:NADP+ oxidoreductase (rxn04938_c0), EC 1.1.1.284
   NADP + S-(Hydroxymethyl)glutathione <=> NADPH + H+ + S-Formylglutathione  (cytosol)
   Genes: 2985

heterolactic fermentation
1. rxn11040 (rxn11040_c0), EC 1.1.1.343, 1.1.1.44
   NAD + 6-Phospho-D-gluconate => NADH + CO2 + D-Ribulose5-phosphate  (cytosol)
   Genes: 2314

ATP biosynthesis
1. F(1)-ATPase (rxn08173_c0), EC 3.6.3.14, 7.1.2.2
   ADP [cytosol] + Phosphate [cytosol] + 4 H+ [extracellular] <=> H2O [cytosol] + ATP [cytosol] + 3 H+ [cytosol]
   Genes: 3996 or 3997 or 3998 or (3995 and 3992 and 3999 and 3993 and 3991 and 3994)

adenosylcobalamin biosynthesis II (aerobic)
1. S-adenosyl-L-methionine:uroporphyrinogen-III C-methyltransferase (rxn05005_c0), EC 2.1.1.107
   S-Adenosyl-L-methionine + UroporphyrinogenIII <=> S-Adenosyl-homocysteine + H+ + Precorrin 1  (cytosol)
   Genes: 645 or 682
2. S-adenosyl-L-methionine:precorrin-1 C-methyltransferase (rxn05006_c0), EC 2.1.1.107
   S-Adenosyl-L-methionine + Precorrin 1 <=> S-Adenosyl-homocysteine + Precorrin 2  (cytosol)
   Genes: 645 or 682

superpathway of methylglyoxal degradation
1. D-lactate dehydrogenase (rxn08783_c0), EC 1.1.-.-, 1.1.2.4, 1.1.5.-
   D-Lactate + Ubiquinone-8 => Pyruvate + Ubiquinol-8  (cytosol)
   Genes: 3222 or 1895 or 2582

aerobic respiration I (cytochrome c)
1. dihydronicotinamide adenine dinucleotide-coenzyme Q reductase (rxn08975_c0), EC 1.6.5.2, 1.6.5.3, 1.6.5.9
   NADH + H+ + Ubiquinone-8 => NAD + Ubiquinol-8  (cytosol)
   Genes: 1625 or 3770 or 2250 or 3764
2. fumarate reductase complex (i.e. FRD, involved in anaerobic respiration, repressed in aerobic respiration) (rxn09272_c0), EC 1.3.5.1, 1.3.99.1
   Succinate + Ubiquinone-8 <=> Fumarate + Ubiquinol-8  (cytosol)
   Genes: (1866 and 1865) or 1868 or 1867

Biosynthesis of unsaturated fatty acids
1. Stearoyl-CoA hydrolase (rxn08444_c0), EC 3.1.2.2
   H2O + strcoa => CoA + H+ + ocdca  (cytosol)
   Genes: 1938

ophiobolin F biosynthesis
1. geranylgeranyl-diphosphate:isopentenyl-diphosphate transtransferase (rxn05287_c0), EC 2.5.1.81
   Isopentenyldiphosphate + Geranylgeranyl diphosphate => PPi + H+ + pendp  (cytosol)
   Genes: 559

enterobacterial common antigen biosynthesis
1. UDP-N-acetyl-D-glucosamine:undecaprenyl-phosphate N-acetyl-D-glucosamine phosphotransferase (rxn08040_c0), EC 2.7.8.33
   UDP-N-acetylglucosamine + Undecaprenylphosphate <=> UMP + Undecaprenyl diphospho N-acetyl-glucosamine  (cytosol)
   Genes: 953

phenylmercury acetate degradation
1. Hg:NADP+ oxidoreductase (rxn02021_c0), EC 1.16.1.1
   NADP + Hg <=> NADPH + H+ + Hg2+  (cytosol)
   Genes: 1976

long-chain fatty acid activation
1. acyl-coenzyme A ligase (rxn09449_c0), EC 6.2.1.3
   ATP + CoA + ocdca => PPi + AMP + H+ + strcoa  (cytosol)
   Genes: 2502 or 3251 or 2279 or 2454 or 744 or 2455 or 781
2. acyl-coenzyme A ligase (rxn05736_c0), EC 6.2.1.3
   ATP + CoA + Myristic acid => PPi + AMP + H+ + Myristoyl-CoA  (cytosol)
   Genes: 2502 or 3251 or 2279 or 2454 or 744 or 2455 or 781

L-valine degradation I
1. isobutyryl-CoA dehydrogenase (rxn01924_c0), EC 1.3.8.-
   FADH2 + Methacrylyl-CoA => FAD + H+ + Isobutyryl-CoA  (cytosol)
   Genes: 1899

Styrene degradation
1. AMID5 (rxn03839_c0), EC 3.5.1.4
   H2O + Acrylamide => NH3 + Acrylate  (cytosol)
   Genes: 3639

superpathway of histidine, purine, and pyrimidine biosynthesis
1. (S)-dihydroorotate:quinone oxidoreductase (rxn08335_c0), EC 1.3.3.1, 1.3.5.2
   S-Dihydroorotate + Ubiquinone-8 => Orotate + Ubiquinol-8  (cytosol)
   Genes: 1954

9-decynoate biosynthesis
1. acyl-[acyl-carrier-protein] synthetase  (n-C10:0) (rxn08021_c0), EC 6.2.1.20
   ATP + Decanoate + ACP => PPi + AMP + H+ + Decanoyl-ACP  (cytosol)
   Genes: 1665

sedoheptulose bisphosphate bypass
1. ATP:Sedoheptulose 7-phosphate 1-phosphotransferase (rxn01343_c0), EC 2.7.1.11
   ATP + Sedoheptulose7-phosphate => ADP + H+ + Sedoheptulose 1,7-bisphosphate  (cytosol)
   Genes: 1912

pentose phosphate pathway (oxidative branch) I
1. D-glucose-6-phosphate:NADP+ 1-oxidoreductase (rxn00604_c0), EC 1.1.1.363, 1.1.1.49
   NADP + D-glucose-6-phosphate <=> NADPH + H+ + 6-phospho-D-glucono-1-5-lactone  (cytosol)
   Genes: 2324

beta-alanine biosynthesis II
1. Propanoate:CoA ligase (AMP-forming) (rxn00674_c0), EC 6.2.1.1, 6.2.1.17
   ATP + CoA + Propionate => PPi + AMP + H+ + Propionyl-CoA  (cytosol)
   Genes: 1410

superpathway of fucose and rhamnose degradation
1. RXN0-5306 (rxn26307_c0), EC 5.1.3.-, 5.1.3.32
   alpha-L-Rhamnose <=> beta-L-Rhamnose  (cytosol)
   Genes: 3202

thiamine diphosphate biosynthesis I (E. coli)
1. thiamin phosphate synthase (rxn23043_c0), EC 2.5.1.3
   2 H+ + 4-Amino-2-methyl-5-diphosphomethylpyrimidine + (2R,5Z)-4-methyl-5-[2-(phosphonatooxy)ethylidene]-2,5-dihydro-1,3-thiazole-2-carboxylate => CO2 + PPi + Thiamine phosphate  (cytosol)
   Genes: 91

thiazole biosynthesis II (aerobic bacteria)
1. ATP:[ThiS] adenylyltransferase (rxn25839_c0), EC 2.7.7.73, 2.7.7.M15
   PPi + Adenylated-ThiS-Proteins => ATP + C-terminal Gly-Gly residue  (cytosol)
   Genes: 90
2. thiazole synthase (rxn27289_c0), EC 2.8.1.10
   2 H2O + H+ + (2R,5Z)-4-methyl-5-[2-(phosphonatooxy)ethylidene]-2,5-dihydro-1,3-thiazole-2-carboxylate + C-terminal Gly-Gly residue => 1-deoxy-D-xylulose5-phosphate + Iminoglycine + C-terminal Gly-NH-CH(2)-C(O)SH residue  (cytosol)
   Genes: 88

bis(guanylyl molybdenum cofactor) biosynthesis
1. rxn41683_c0
   H+ + Molybdopterin + Mo-molybdopterin <=> H2O + bis(molybdenum cofactor)  (cytosol)
   Genes: 1642
2. rxn44539_c0, EC 2.7.7.77
   2 GTP + bis(molybdenum cofactor) <=> 2 PPi + bis(guanylyl molybdopterin) cofactor  (cytosol)
   Genes: 1642

cytidylyl molybdenum cofactor biosynthesis
1. molybdenum cofactor cytidylyltransferase (rxn26361_c0), EC 2.7.7.76
   CTP + Mo-molybdopterin <=> PPi + MCD  (cytosol)
   Genes: 2149

prenylated FMNH2 biosynthesis
1. rxn46694_c0, EC 2.5.1.129
   FMNH2 + DMAP <=> Phosphate + 3,3,4,5-tetramethyl-7-[(2S,3S,4R)-2,3,4-trihydroxy-5-(phosphonatooxy)pentyl]-2,3-dihydro-1H,7H-naphtho[1,8-fg]pteridine-9,11(8H,10H)-dione  (cytosol)
   Genes: 160

biotin biosynthesis II
1. L-lysine:8-amino-7-oxononanoate aminotransferase (rxn40439_c0), EC 2.6.1.105
   L-Lysine + 8-Amino-7-oxononanoate <=> 7-8-Diaminononanoate + Allysine  (cytosol)
   Genes: 1334

thiazole biosynthesis I (facultative anaerobic bacteria)
1. rxn42709_c0, EC 4.1.99.19
   NADPH + S-Adenosyl-L-methionine + L-Tyrosine <=> NADP + L-Methionine + p-Cresol + 5'-Deoxyadenosine + Iminoglycine  (cytosol)
   Genes: 87

guanylyl molybdenum cofactor biosynthesis
1. MobA (rxn26021_c0), EC 2.7.7.77
   GTP + Mo-molybdopterin <=> PPi + MGD  (cytosol)
   Genes: 1642

pyruvate fermentation to acetate and lactate I
1. pyruvate:NAD+ 2-oxidoreductase (CoA-acetylating) (rxn00154_c0), EC 1.2.1.-, 1.2.1.M10, 1.2.4.1
   NAD + CoA + Pyruvate => NADH + CO2 + Acetyl-CoA  (cytosol)
   Genes: 2898 or 2899 or 2900

methylerythritol phosphate pathway I
1. rxn43581_c0, EC 1.17.7.3
   H2O + 1-Hydroxy-2-methyl-2-butenyl 4-diphosphate + Oxidized-flavodoxins <=> 2 H+ + 2-C-methyl-D-erythritol2-4-cyclodiphosphate + Reduced-flavodoxins  (cytosol)
   Genes: 2690

lipoate biosynthesis and incorporation III (Bacillus)
1. octanoyl:GcvH transferase (rxn23336_c0), EC 2.3.1.181
   Octanoyl-ACP + Gcv-H <=> H+ + ACP + N(6)-octanoyl-L-lysine residue  (cytosol)
   Genes: 1769

glycogen degradation I
1. maltodextrin phosphorylase (rxn26127_c0), EC 2.4.1.1
   Phosphate + Maltotetraose => Glucose-1-phosphate + Amylotriose  (cytosol)
   Genes: 1473

L-lysine degradation VII
1. RXN-8243 (rxn24718_c0)
   H2O2 + 2-Oxo-6-aminocaproate => H2O + CO2 + 5-Aminopentanoate  (cytosol)

Tropane, piperidine and pyridine alkaloid biosynthesis
1. L-Lysine:NAD+ 6-oxidoreductase (deaminating) (rxn00309_c0), EC 1.4.1.18
   H2O + NAD + L-Lysine <=> NADH + NH3 + H+ + Allysine  (cytosol)

L-histidine degradation II
1. N-formimidoyl-L-glutamate iminohydrolase (rxn19728_c0), EC 3.5.3.13
   H2O + N-Formimino-L-glutamate <=> NH3 + N-formyl-L-glutamate  (cytosol)
2. beta-citryl-L-glutamate hydrolase (rxn20235_c0), EC 3.5.1.68
   H2O + N-formyl-L-glutamate <=> L-Glutamate + Formate  (cytosol)

Toluene degradation
1. Benzaldehyde:NAD+ oxidoreductase (rxn01032_c0), EC 1.2.1.28, 1.2.1.29
   H2O + NAD + Benzaldehyde <=> NADH + 2 H+ + Benzoate  (cytosol)

pyrimidine deoxyribonucleosides degradation
1. thymidine-orthophosphate deoxyribosyltransferase (rxn27328_c0), EC 2.4.2.4
   Phosphate + Thymidine <=> Thymine + deoxyribose 1-phosphate  (cytosol)

catechol degradation to beta-ketoadipate
1. 5-oxo-2,5-dihydrofuran-2-acetate delta3-delat2-isomerase (rxn02971_c0), EC 5.3.3.4
   Muconolactone <=> 3-oxoadipate-enol-lactone  (cytosol)
2. 2,5-Dihydro-5-oxofuran-2-acetate lyase (decyclizing) (rxn02782_c0), EC 5.5.1.1
   Muconolactone <=> H+ + cis,cis-Muconate  (cytosol)

superpathway of L-arginine, putrescine, and 4-aminobutanoate degradation
1. gamma glutamyl putrescine oxidase (rxn08603_c0)
   H2O + O2 + gamma-glutamyl-putrescine <=> NH3 + H2O2 + gamma-glutamyl-gamma-butyraldehyde  (cytosol)

alginate degradation
1. 2-Dehydro-3-deoxy-D-gluconate:NADP+ 6-oxidoreductase (rxn01125_c0), EC 1.1.1.126
   NADP + 2-keto-3-deoxygluconate <=> NADPH + H+ + (4S,5S)-4,5-Dihydroxy-2,6-dioxohexanoate  (cytosol)

pyruvate fermentation to propanoate I
1. Propanoyl-CoA: succinate CoA-transferase (rxn09174_c0), EC 2.8.3.-
   Succinate + Propionyl-CoA <=> Succinyl-CoA + Propionate  (cytosol)

superpathway of pentose and pentitol degradation
1. xylono-1,4-lactonase (rxn27447_c0), EC 3.1.1.68
   H2O + D-Xylono-1,4-lactone <=> H+ + (2R,3S,4R)-2,3,4,5-tetrahydroxypentanoate  (cytosol)